One subsystem of target_model_Cluster25_nrps_ladderane_arylpolyene (kaist-sbml/gem), a genome-scale metabolic model of an organism or community that the file does not name: 7 reactions and 22 genes.

reaction | equation | compartment | EC | gene rule | PMID
acetate kinase | Acetate + ATP ⇌ ADP + Acetyl phosphate | cytoplasm | 2.7.2.1, 2.7.2.15 | SAP1_RS14740 | -
phosphotransacetylase | Acetyl-CoA + Phosphate ⇌ CoA + Acetyl phosphate | cytoplasm | 2.3.1.8 | SAP1_RS14735 | -
acetyl-CoA synthetase | Acetate + ATP + CoA → Acetyl-CoA + Diphosphate + AMP | cytoplasm | 6.2.1.1 | SAP1_RS20040 or SAP1_RS23835 or SAP1_RS03320 or SAP1_RS11965 or SAP1_RS35895 or SAP1_RS12105 | -
alcohol dehydrogenase (ethanol) | Ethanol + NAD+ ⇌ H+ + NADH + Acetaldehyde | cytoplasm | 1.1.1.1, 1.1.1.71 | SAP1_RS17220 or SAP1_RS35810 or SAP1_RS06225 or SAP1_RS27600 or SAP1_RS30345 or SAP1_RS07460 or SAP1_RS07285 or SAP1_RS15540 | -
alcohol dehydrogenase (ethanol, NADP) | Ethanol + NADP+ ⇌ Acetaldehyde + NADPH + H+ | cytoplasm | 1.1.1.1, 1.1.1.184, 1.1.1.2 | SAP1_RS17220 or SAP1_RS07285 | -
D-lactate dehydrogenase | D-Lactate + NAD+ ⇌ Pyruvate + H+ + NADH | cytoplasm | 1.1.1.28 | SAP1_RS14265 or SAP1_RS38520 | -
pyruvate carboxylase | ATP + Pyruvate + Bicarbonate → Oxaloacetate + ADP + H+ + Phosphate | cytoplasm | 6.4.1.1 | SAP1_RS20050 or SAP1_RS34505 or SAP1_RS17330 or SAP1_RS27300 | -

Genes: SAP1_RS14740, SAP1_RS20040, SAP1_RS23835, SAP1_RS03320, SAP1_RS11965, SAP1_RS35895, SAP1_RS12105, SAP1_RS17220, SAP1_RS35810, SAP1_RS06225, SAP1_RS27600, SAP1_RS30345, SAP1_RS07460, SAP1_RS07285, SAP1_RS15540, SAP1_RS14265, SAP1_RS38520, SAP1_RS20050, SAP1_RS34505, SAP1_RS17330, SAP1_RS27300, SAP1_RS14735

Subsystem: Pyruvate Metabolism